Sulfur Metabolism (SMP0438529)

Organism: Campylobacter hominis ATCC BAA-381
Category: Metabolite Pathway / Metabolic
Propagated by homology from SMP0000939

Summary
The sulfur metabolism pathway starts in three possible ways. The first is the uptake of sulfate through an active transport reaction via a sulfate transport system containing an ATP-binding protein which hydrolyses ATP. Sulfate is converted by the sulfate adenylyltransferase enzymatic complex to adenosine phosphosulfate through the addition of adenine from a molecule of ATP, along with one phosphate group. Adenosine phosphosulfate is further converted to phoaphoadenosine phosphosulfate through an ATP hydrolysis and dehydrogenation reaction by the adenylyl-sulfate kinase. Phoaphoadenosine phosphosulfate is finally dehydrogenated and converted to sulfite by phosphoadenosine phosphosulfate reductase. This reaction requires magnesium, and adenosine 3',5'-diphosphate is the bi-product. A thioredoxin is also oxidized. Sulfite can also be produced from the dehydrogenation of cyanide along with the conversion of thiosulfate to thiocyanate by the thiosulfate sulfurtransferase enzymatic complex. Sulfite next undergoes a series of reactions that lead to the production of pyruvic acid, which is a precursor for pathways such as gluconeogenesis. The first reaction in this series is the conversion of sulfite to hydrogen sulfide through hygrogenation and the deoxygenation of sulfite to form a water molecule. The reaction is catalyzed by the sulfite reductase [NADPH] flavoprotein alpha and beta components. Siroheme, 4Fe-4S, flavin mononucleotide, and FAD function as cofactors or prosthetic groups. Hydrogen sulfide next undergoes dehydrogenation in a reversible reaction to form L-Cysteine and acetic acid, via the cysteine synthase complex and the coenzyme pyridoxal 5'-phosphate. L-Cysteine is dehydrogenated and converted to 2-aminoacrylic acid (a bronsted acid) and hydrogen sulfide(which may be reused) by a larger enzymatic complex composed of cysteine synthase A/B, protein malY, cystathionine-β-lyase, and tryptophanase, along with the coenzyme pyridoxal 5'-phosphate. 2-aminoacrylic acid isomerizes to 2-iminopropanoate, which along with a water molecule and a hydrogen ion is lastly converted to pyruvic acid and ammonium in a spontaneous fashion. The second possible initial starting point for sulfur metabolism is the import of taurine(an alternate sulfur source) into the cytoplasm via the taurine ABC transporter complex. Taurine, oxoglutaric acid, and oxygen are converted to sulfite by the alpha-ketoglutarate-dependent taurine dioxygenase. Carbon dioxide, succinic acid, and aminoacetaldehyde are bi-products of this reaction. Sulfite next enters pyruvic acid synthesis as already described. The third variant of sulfur metabolism starts with the import of an alkyl sulfate into the cytoplasm via an aliphatic sulfonate ABC transporter complex which hydrolyses ATP. The alkyl sulfate is dehydrogenated and along with oxygen is converted to sulfite and an aldehyde by the FMNH2-dependent alkanesulfonate monooxygenase enzyme. Water and flavin mononucleotide(which is used in a subsequent reaction as a prosthetic group) are also produced. Sulfite is next converted to pyruvic acid by the process already described.